Streptomycin biosynthesis - Enterobacter roggenkampii 35734
KEGG pathway ecls00521
Organism: Enterobacter roggenkampii 35734 (Prokaryotes > Bacteria > Enterobacteria > Enterobacter)
Projected from a reference pathway through KEGG orthologs, so not all of it need apply to this organism.
Only part of this genome's gene assignments is listed here.
Class: Metabolism > Biosynthesis of other secondary metabolites

Streptomycin is an aminocyclitol-aminoglycoside antibiotic produced by Streptomyces griseus. Streptomycin consists of aminocyclitol (streptidine), 6-deoxyhexose (streptose), and N-methyl-L-glucosamine moieties, which are formed by independent biosynthetic pathways. All of the moieties are derived from D-glucose. The streptidine moiety is synthesized via myo-inositol, which is then oxidized at C-1 and transaminated to give scyllo-inosamine. After phosphorylation, the compound is transamidinated by arginine. The same procedure is repeated at the C-3 position. The streptose moiety is made from D-glucose via a dTDP-glucose pathway. The exact biosynthetic route for the N-methyl-L-glucosamine moiety is unknown, though the biosynthetic gene cluster have been proposed.

## Reactions
* D-Glucose 1-phosphate <=> D-Glucose 6-phosphate (R08639, EC 5.4.2.2). Catalysed by phosphoglucomutase: LI67_007195.
* myo-Inositol => 2,4,6/3,5-Pentahydroxycyclohexanone. myo-Inositol + NAD+ <=> 2,4,6/3,5-Pentahydroxycyclohexanone + NADH + H+ (R01183, EC 1.1.1.18). Catalysed by myo-inositol 2-dehydrogenase / D-chiro-inositol 1-dehydrogenase: LI67_017605.
* D-Glucose => D-Glucose 6-phosphate. ATP + D-Glucose <=> ADP + D-Glucose 6-phosphate (R00299, EC 2.7.1.2). Catalysed by glucokinase: glk (LI67_017190).
